One subsystem of AGORA2 Mycobacterium abscessus 4S 0303, a genome-scale metabolic model of Mycobacterium abscessus 4S 0303, version 2.01: 56 reactions and 22 genes.
Reactions are grouped by the subsystem they have in other AGORA2 strains.

1. CDP-glycerol polyglycerophosphate glycerophosphotransferase
   N-Acetyl-beta-D-mannosaminyl-1,4-N-acetyl-D- glucosaminyldiphosphoundecaprenol + 45 CDPglycerol ⇌ 45 CMP + 45 H+ + Prenol-45n teichoic acid  (cytoplasm)

2. D-alanine-polyphosphoribitol ligase
   45 D-alanine + 45 ATP + Prenol-45n teichoic acid → 45 AMP + 45 H2O + 45 Diphosphate + Prenol-45n teichoic acid-alanine substituted  (cytoplasm)

3. Teichoic acid D-alanine substituted export
   Peptidoglycan polymer (n-1 subunits) + Prenol-45n teichoic acid-alanine substituted ⇌ glycerol teichoic acid (n=45), linked, D-ala substituted + Undecaprenyl phosphate  (cytoplasm)

4. UDP-N-acetylglucosamine:undecaprenylphosphate N-acetylglucosamine -1-phosphate transferase, EC 2.7.8.33
   UDP-N-acetyl-alpha-D-glucosamine(2-) + Undecaprenyl phosphate → UMP + Undecaprenyl diphospho N-acetyl-glucosamine  (cytoplasm)
   Genes: HJ81_RS14740

5. Minor teichoic acid synthesis (n=30)
   H2O + 30 UDP-N-acetyl-D-galactosamine(2-) + 30 UDPglucose ⇌ minor teichoic acid (acetylgalactosamine glucose phosphate, n=30) + 30 UDP + 30 UMP  (cytoplasm)

6. phospho-N-acetylmuramoyl-pentapeptide-transferase (gamma-glutamate), EC 2.7.8.13
   UDP-N-acetylmuramoyl-L-alanyl-gamma-D-glutamyl-L-lysyl-D-alanyl-D-alanine + Undecaprenyl phosphate → Undecaprenyl-diphospho-N-acetylmuramoyl-L-alanyl-gamma-D-glutamyl-L-lysyl-D-alanyl-D-alanine + UMP  (cytoplasm)
   Genes: HJ81_RS18460

7. UDP-N-acetylglucosamine-N-acetylmuramyl-(pentapeptide)pyrophosphoryl-undecaprenol N-acetylglucosamine transferase, EC 2.4.1.227
   Undecaprenyl-diphospho-N-acetylmuramoyl-L-alanyl-gamma-D-glutamyl-L-lysyl-D-alanyl-D-alanine + UDP-N-acetyl-alpha-D-glucosamine(2-) → H+ + Undecaprenyl-diphospho-N-acetylmuramoyl-(N-acetylglucosamine)-L-alanyl-gamma-D-glutamyl-L-lysyl-D-alanyl-D-alanine + UDP  (cytoplasm)
   Genes: HJ81_RS18475

8. glutamine synthetase (uaaGgla), EC 6.3.1.2
   ATP + Ammonium + Undecaprenyl-diphospho-N-acetylmuramoyl-(N-acetylglucosamine)-L-alanyl-gamma-D-glutamyl-L-lysyl-D-alanyl-D-alanine → ADP + H+ + phosphate + Undecaprenyl-diphospho-N-acetylmuramoyl-(N-acetylglucosamine)-L-alanyl-D-isoglutaminyl-L-lysyl-D-alanyl-D-alanine  (cytoplasm)
   Genes: HJ81_RS12895 or HJ81_RS12830

9. phospho-N-acetylmuramoyl-pentapeptide-transferase (meso-2,6-diaminopimelate), EC 2.7.8.13
   Undecaprenyl phosphate + UDP-N-acetylmuramoyl-L-alanyl-D-glutamyl-meso-2,6-diaminopimeloyl-D-alanyl-D-alanine → Undecaprenyl-diphospho-N-acetylmuramoyl-L-alanyl-D-glutamyl-meso-2,6-diaminopimeloyl-D-alanyl-D-alanine + UMP  (cytoplasm)
   Genes: HJ81_RS18460

10. UDP-N-acetylglucosamine-N-acetylmuramyl-(pentapeptide)pyrophosphoryl-undecaprenol N-acetylglucosamine transferase, EC 2.4.1.227
   UDP-N-acetyl-alpha-D-glucosamine(2-) + Undecaprenyl-diphospho-N-acetylmuramoyl-L-alanyl-D-glutamyl-meso-2,6-diaminopimeloyl-D-alanyl-D-alanine → H+ + Undecaprenyl-diphospho-N-acetylmuramoyl-(N-acetylglucosamine)-L-ala-D-glu-meso-2,6-diaminopimeloyl-D-ala-D-ala + UDP  (cytoplasm)
   Genes: HJ81_RS18475

11. glutamine synthetase (uaagmda), EC 6.3.1.2
   ATP + Ammonium + Undecaprenyl-diphospho-N-acetylmuramoyl-(N-acetylglucosamine)-L-ala-D-glu-meso-2,6-diaminopimeloyl-D-ala-D-ala → ADP + H+ + phosphate + Undecaprenyl-diphospho-N-acetylmuramoyl-(N-acetylglucosamine)-L-alanyl-D-glutaminyl-meso-2,6-diaminopimeloyl-D-alanyl-D-alanine  (cytoplasm)
   Genes: HJ81_RS12895 or HJ81_RS12830

12. Peptidoglycan subunit synthesis
   Peptidoglycan polymer (n-1 subunits) + H+ + Undecaprenyl-diphospho-N-acetylmuramoyl-(N-acetylglucosamine)-L-ala-D-glu-meso-2,6-diaminopimeloyl-D-ala-D-ala → Peptidoglycan polymer (n subunits) + CO2 + Undecaprenyl diphosphate  (cytoplasm)
   Genes: HJ81_RS00610 or HJ81_RS20350

13. undecaprenyl-diphosphatase, EC 3.6.1.27
   H2O + Undecaprenyl diphosphate → H+ + phosphate + Undecaprenyl phosphate  (cytoplasm)
   Genes: HJ81_RS18675 or HJ81_RS12595

14. Teichoic acid glucose substituted export
   Peptidoglycan polymer (n-1 subunits) + Prenol-45n teichoic acid-glucose substituted ⇌ glycerol teichoic acid (n=45), linked, glucose substituted + Undecaprenyl phosphate  (cytoplasm)

15. Teichoic acid unsubstituted export
   Peptidoglycan polymer (n-1 subunits) + Prenol-45n teichoic acid ⇌ glycerol teichoic acid (n=45), linked, unsubstituted + Undecaprenyl phosphate  (cytoplasm)

16. Polyglycerol-phosphate alpha-glucosyltransferase
   Prenol-45n teichoic acid + 45 UDPglucose ⇌ 45 H+ + Prenol-45n teichoic acid-glucose substituted + 45 UDP  (cytoplasm)
   Genes: HJ81_RS18325

17. Ethanolamine ammonia-lyase, EC 4.3.1.7
   Ethanolamine → Acetaldehyde + Ammonium  (cytoplasm)
   Genes: HJ81_RS10980 or HJ81_RS05630 or HJ81_RS05635 or HJ81_RS10985

18. glucosamine-1-phosphate N-acetyltransferase, EC 2.3.1.157
   Acetyl-CoA + D-Glucosamine 1-phosphate → N-Acetyl-D-glucosamine 1-phosphate + CoA + H+  (cytoplasm)
   Genes: 1001722.3.1413_5_4.peg

19. glutamine synthetase (uaaAgld), EC 6.3.1.2
   ATP + Ammonium + Undecaprenyl-diphospho-N-acetylmuramoyl-(N-acetylglucosamine)-L-alanyl-D-glutamyl-L-lysyl-D-alanyl-D-alanine → ADP + H+ + phosphate + Undecaprenyl-diphospho-N-acetylmuramoyl-(N-acetylglucosamine)-L-alanyl-D-glutaminyl-L-lysyl-D-alanyl-D-alanine  (cytoplasm)
   Genes: HJ81_RS12830 or HJ81_RS12895

20. isoheptadecanoyl-UDP-glucosyltransferase (monoglucosyl)
   1,2-Diisoheptadecanoyl-sn-glycerol + UDPglucose ⇌ H+ + Monoglucosyl-1,2 diisoheptadecanoylglycerol + UDP  (cytoplasm)

21. isoheptadecanoyl-UDP-glucosyltransferase (diglucosyl)
   Monoglucosyl-1,2 diisoheptadecanoylglycerol + UDPglucose ⇌ Diglucosyl-1,2 diisoheptadecanoylglycerol + H+ + UDP  (cytoplasm)

22. isoheptadecanoyl-lipoteichoic acid synthesis (n=24), linked, unsubstituted, EC 2.7.8.12
   24 CDPglycerol + Diglucosyl-1,2 diisoheptadecanoylglycerol ⇌ 24 CMP + 24 H+ + Isoheptadecanoyllipoteichoic acid (n=24), linked, unsubstituted  (cytoplasm)

23. Isoheptadecanoyl-lipoteichoic acid synthesis n=24 linked glucose substituted
   Isoheptadecanoyllipoteichoic acid (n=24), linked, unsubstituted + 24 UDPglucose ⇌ 24 H+ + Isoheptadecanoyllipoteichoic acid (n=24), linked, glucose substituted + 24 UDP  (cytoplasm)
   Genes: HJ81_RS18325

24. Isoheptadecanoyl-lipoteichoic acid synthesis n=24 unlinked D-alanine substituted
   24 D-alanine + 24 ATP + Isoheptadecanoyllipoteichoic acid (n=24), linked, unsubstituted → 24 AMP + 24 H2O + Isoheptadecanoyllipoteichoic acid (n=24), linked, D-alanine substituted + 24 Diphosphate  (cytoplasm)

25. isoheptadecanoyl-lipoteichoic acid synthesis (n=24), linked, N-acetylglucosamine substituted, EC 2.7.8.-
   Isoheptadecanoyllipoteichoic acid (n=24), linked, unsubstituted + 24 UDP-N-acetyl-alpha-D-glucosamine(2-) ⇌ 24 H+ + Isoheptadecanoyllipoteichoic acid (n=24), linked, N-acetyl-D-glucosamine + 24 UDP  (cytoplasm)
   Genes: HJ81_RS14740

26. phosphoglucosamine mutase, EC 5.4.2.10
   D-Glucosamine 1-phosphate ⇌ D-Glucosamine 6-phosphate  (cytoplasm)
   Genes: 1001722.3.3521_3.peg

27. Stearoyl-UDP-glucosyltransferase monoglucosyl
   1,2-Diacyl-sn-glycerol (dioctadecanoyl, n-C18:0) + UDPglucose → H+ + Monoglucosyl-1,2 distearoylglycerol + UDP  (cytoplasm)

28. Stearoyl-UDP-glucosyltransferase diglucosyl
   Monoglucosyl-1,2 distearoylglycerol + UDPglucose → Diglucosyl-1,2 distearoylglycerol + H+ + UDP  (cytoplasm)

29. stearoyl-lipoteichoic acid synthesis (n=24), linked, unsubstituted, EC 2.7.8.12
   24 CDPglycerol + Diglucosyl-1,2 distearoylglycerol ⇌ 24 CMP + 24 H+ + Stearoyllipoteichoic acid (n=24), linked, unsubstituted  (cytoplasm)

30. Stearoyl-lipoteichoic acsd synthesis n=24 linked glucose substituted
   Stearoyllipoteichoic acid (n=24), linked, unsubstituted + 24 UDPglucose ⇌ 24 H+ + Stearoyllipoteichoic acid (n=24), linked, glucose substituted + 24 UDP  (cytoplasm)
   Genes: HJ81_RS18325

31. Stearoyl-lipoteichoic acid synthesis n=24 unlinked D-alanine substituted
   24 D-alanine + 24 ATP + Stearoyllipoteichoic acid (n=24), linked, unsubstituted → 24 AMP + 24 H2O + 24 Diphosphate + Stearoyllipoteichoic acid (n=24), linked, D-alanine substituted  (cytoplasm)

32. stearoyl-lipoteichoic acid synthesis (n=24), linked, N-acetylglucosamine substituted, EC 2.7.8.-
   Stearoyllipoteichoic acid (n=24), linked, unsubstituted + 24 UDP-N-acetyl-alpha-D-glucosamine(2-) ⇌ 24 H+ + Stearoyllipoteichoic acid (n=24), linked, N-acetyl-D-glucosamine + 24 UDP  (cytoplasm)
   Genes: HJ81_RS14740

33. DTDP-4-Dehydrorhamnose 3, 5-Epimerase, EC 5.1.3.13
   dTDP-4-dehydro-6-deoxy-alpha-D-glucose(2-) → dTDP-4-dehydro-6-deoxy-L-mannose(2-)  (cytoplasm)
   Genes: HJ81_RS05860

34. anteisoheptadecanoyl-lipoteichoic acid synthesis (n=24), linked, unsubstituted, EC 2.7.8.12
   24 CDPglycerol + Diglucosyl-1,2 dianteisoheptadecanoylglycerol ⇌ Anteisoheptadecanoyllipoteichoic acid (n=24), linked, unsubstituted + 24 CMP + 24 H+  (cytoplasm)

35. Anteisoheptadecanoyl-lipoteichoic acid synthesis n=24 linked glucose substituted
   Anteisoheptadecanoyllipoteichoic acid (n=24), linked, unsubstituted + 24 UDPglucose ⇌ Anteisoheptadecanoyllipoteichoic acid (n=24), linked, glucose substituted + 24 H+ + 24 UDP  (cytoplasm)
   Genes: HJ81_RS18325

36. Anteisoheptadecanoyl-lipoteichoic acid synthesis n=24 unlinked D-alanine substituted
   Anteisoheptadecanoyllipoteichoic acid (n=24), linked, unsubstituted + 24 D-alanine + 24 ATP → Anteisoheptadecanoyllipoteichoic acid (n=24), linked, D-alanine substituted + 24 AMP + 24 H2O + 24 Diphosphate  (cytoplasm)

37. anteisoheptadecanoyl-lipoteichoic acid synthesis (n=24), linked, N-acetylglucosamine substituted, EC 2.7.8.-
   Anteisoheptadecanoyllipoteichoic acid (n=24), linked, unsubstituted + 24 UDP-N-acetyl-alpha-D-glucosamine(2-) ⇌ Anteisoheptadecanoyllipoteichoic acid (n=24), linked, N-acetyl-D-glucosamine + 24 H+ + 24 UDP  (cytoplasm)
   Genes: HJ81_RS14740

38. Myristoyl-lipoteichoic acid synthesis n=24 linked glucose substituted
   Myristoyllipoteichoic acid (n=24), linked, unsubstituted + 24 UDPglucose ⇌ 24 H+ + Myristoyllipoteichoic acid (n=24), linked, glucose substituted + 24 UDP  (cytoplasm)
   Genes: HJ81_RS18325

39. Palmitoyl-lipoteichoic acid synthesis n=24 linked glucose substituted
   Palmitoyllipoteichoic acid (n=24), linked, unsubstituted + 24 UDPglucose ⇌ 24 H+ + Palmitoyllipoteichoic acid (n=24), linked, glucose substituted + 24 UDP  (cytoplasm)
   Genes: HJ81_RS18325

40. Anteisopentadecanoyl-lipoteichoic acid synthesis n=24 linked glucose substituted
   Anteisopentadecanoyllipoteichoic acid (n=24), linked, unsubstituted + 24 UDPglucose ⇌ Anteisopentadecanoyllipoteichoic acid (n=24), linked, glucose substituted + 24 H+ + 24 UDP  (cytoplasm)
   Genes: HJ81_RS18325

41. Isotetradecanoyl-lipoteichoic acid synthesis n=24 linked glucose substituted
   Isotetradecanoyllipoteichoic acid (n=24), linked, unsubstituted + 24 UDPglucose ⇌ 24 H+ + Isotetradecanoyllipoteichoic acid (n=24), linked, glucose substituted + 24 UDP  (cytoplasm)
   Genes: HJ81_RS18325

42. Isopentadecanoyl-lipoteichoic acid synthesis n=24 linked glucose substituted
   Isopentadecanoyllipoteichoic acid (n=24), linked, unsubstituted + 24 UDPglucose ⇌ 24 H+ + Isopentadecanoyllipoteichoic acid (n=24), linked, glucose substituted + 24 UDP  (cytoplasm)
   Genes: HJ81_RS18325

43. Isohexadecanoyl-lipoteichoic acid synthesis n=24 linked glucose substituted
   Isohexadecanoyllipoteichoic acid (n=24), linked, unsubstituted + 24 UDPglucose ⇌ 24 H+ + Isohexadecanoyllipoteichoic acid (n=24), linked, glucose substituted + 24 UDP  (cytoplasm)
   Genes: HJ81_RS18325

44. myristoyl-lipoteichoic acid synthesis (n=24), linked, N-acetylglucosamine substituted, EC 2.7.8.-
   Myristoyllipoteichoic acid (n=24), linked, unsubstituted + 24 UDP-N-acetyl-alpha-D-glucosamine(2-) ⇌ 24 H+ + Myristoyllipoteichoic acid (n=24), linked, N-acetyl-D-glucosamine + 24 UDP  (cytoplasm)
   Genes: HJ81_RS14740

45. palmitoyl-lipoteichoic acid synthesis (n=24), linked, N-acetylglucosamine substituted, EC 2.7.8.-
   Palmitoyllipoteichoic acid (n=24), linked, unsubstituted + 24 UDP-N-acetyl-alpha-D-glucosamine(2-) ⇌ 24 H+ + Palmitoyllipoteichoic acid (n=24), linked, N-acetyl-D-glucosamine + 24 UDP  (cytoplasm)
   Genes: HJ81_RS14740

46. anteisopentadecanoyl-lipoteichoic acid synthesis (n=24), linked, N-acetylglucosamine substituted, EC 2.7.8.-
   Anteisopentadecanoyllipoteichoic acid (n=24), linked, unsubstituted + 24 UDP-N-acetyl-alpha-D-glucosamine(2-) ⇌ Anteisopentadecanoyllipoteichoic acid (n=24), linked, N-acetyl-D-glucosamine + 24 H+ + 24 UDP  (cytoplasm)
   Genes: HJ81_RS14740

47. isotetradecanoyl-lipoteichoic acid synthesis (n=24), linked, N-acetylglucosamine substituted, EC 2.7.8.-
   Isotetradecanoyllipoteichoic acid (n=24), linked, unsubstituted + 24 UDP-N-acetyl-alpha-D-glucosamine(2-) ⇌ 24 H+ + Isotetradecanoyllipoteichoic acid (n=24), linked, N-acetyl-D-glucosamine + 24 UDP  (cytoplasm)
   Genes: HJ81_RS14740

48. isopentadecanoyl-lipoteichoic acid synthesis (n=24), linked, N-acetylglucosamine substituted, EC 2.7.8.-
   Isopentadecanoyllipoteichoic acid (n=24), linked, unsubstituted + 24 UDP-N-acetyl-alpha-D-glucosamine(2-) ⇌ 24 H+ + Isopentadecanoyllipoteichoic acid (n=24), linked, N-acetyl-D-glucosamine + 24 UDP  (cytoplasm)
   Genes: HJ81_RS14740

49. isohexadecanoyl-lipoteichoic acid synthesis (n=24), linked, N-acetylglucosamine substituted, EC 2.7.8.-
   Isohexadecanoyllipoteichoic acid (n=24), linked, unsubstituted + 24 UDP-N-acetyl-alpha-D-glucosamine(2-) ⇌ 24 H+ + Isohexadecanoyllipoteichoic acid (n=24), linked, N-acetyl-D-glucosamine + 24 UDP  (cytoplasm)
   Genes: HJ81_RS14740

50. UDP-N-acetylenolpyruvoylglucosamine reductase, EC 1.1.1.158
   H+ + NADPH + UDP-N-acetyl-3-O-(1-carboxyvinyl)-D-glucosamine → NADP+ + UDP-N-acetylmuramate  (cytoplasm)
   Genes: HJ81_RS24390

51. UDP-N-acetylmuramoyl-L-alanine synthetase, EC 6.3.2.8
   L-alanine + ATP + UDP-N-acetylmuramate → ADP + H+ + phosphate + UDP-N-acetylmuramoyl-L-alanine  (cytoplasm)
   Genes: HJ81_RS18480

52. UDP-N-acetylmuramoyl-L-alanyl-D-glutamate synthetase, EC 6.3.2.9
   ATP + D-Glutamate + UDP-N-acetylmuramoyl-L-alanine → ADP + H+ + phosphate + UDP-N-acetylmuramoyl-L-alanyl-D-glutamate  (cytoplasm)
   Genes: HJ81_RS18465

53. UDP-N-acetylmuramoyl-L-alanyl-D-glutamyl-meso-2,6-diaminopimelate synthetase, EC 6.3.2.13
   meso-2,6-Diaminoheptanedioate + ATP + UDP-N-acetylmuramoyl-L-alanyl-D-glutamate → ADP + H+ + phosphate + UDP-N-acetylmuramoyl-L-alanyl-D-gamma-glutamyl-meso-2,6-diaminopimelate  (cytoplasm)
   Genes: HJ81_RS18450

54. UDP-N-acetylmuramoyl-L-alanyl-D-glutamyl-meso-2,6-diaminopimeloyl-D-alanyl-D-alanine synthetase, EC 6.3.2.15
   D-Alanyl-D-alanine + ATP + UDP-N-acetylmuramoyl-L-alanyl-D-gamma-glutamyl-meso-2,6-diaminopimelate → ADP + H+ + phosphate + UDP-N-acetylmuramoyl-L-alanyl-D-glutamyl-meso-2,6-diaminopimeloyl-D-alanyl-D-alanine  (cytoplasm)

55. Undecaprenyl diphosphate synthase, EC 2.5.1.31
   Farnesyl diphosphate + 8 Isopentenyl diphosphate → 8 Diphosphate + Undecaprenyl diphosphate  (cytoplasm)

56. URFGTT, EC 2.1.1.-
   2-Octaprenyl-6-methoxy-1,4-benzoquinone + S-Adenosyl-L-methionine → 2-Octaprenyl-3-methyl-6-methoxy-1,4-benzoquinone + S-Adenosyl-L-homocysteine + H+  (cytoplasm)
   Genes: 1001722.3.3703_13.peg

Genes: HJ81_RS14740, HJ81_RS10980, HJ81_RS05630, HJ81_RS05635, HJ81_RS10985, 1001722.3.1413_5_4.peg, HJ81_RS12830, HJ81_RS12895, HJ81_RS18460, HJ81_RS00610, HJ81_RS20350, 1001722.3.3521_3.peg, HJ81_RS18325, HJ81_RS05860, HJ81_RS18450, HJ81_RS18475, HJ81_RS18465, HJ81_RS18480, HJ81_RS24390, HJ81_RS18675, HJ81_RS12595, 1001722.3.3703_13.peg

Subsystem: Cell wall biosynthesis